One subsystem of Mergem of  translated to metanetx (mergem v1.1.0) (natJimenez/eukaryo_methods), a genome-scale metabolic model of an organism or community that the file does not name: 5 reactions and 3 genes.

1. inositol 1,3,4-triphosphate 6 kinase
   D-myo-inositol (1,3,4)-trisphosphate + ATP -> H+ + D-myo-inositol (1,3,4,6)-tetrakisphosphate + ADP  (cytosol)
   Genes: gp_EGW__ONE____THREE____THREE____NINE____THREE______FOUR____SIX______ONE__

2. inositol 1,3,4,6-tetrakisphosphate 5-kinase
   D-myo-inositol (1,3,4,6)-tetrakisphosphate + ATP -> H+ + D-myo-inositol 1,3,4,5,6-pentakisphosphate + ADP  (cytosol)
   Genes: gp_EGV__NINE____TWO____TWO____FOUR____NINE______FOUR____SIX______ONE__

3. inositol-1,3,4,5,6-pentakisphosphate 2-kinase
   D-myo-inositol 1,3,4,5,6-pentakisphosphate + ATP -> H+ + phytate + ADP  (cytosol)
   Genes: gp_EGV__NINE____NINE____EIGHT____ZERO____FIVE______FOUR____SIX______ONE__

4. myo-inositol polyphosphate kinase
   D-myo-inositol (1,3,4)-trisphosphate + ATP -> H+ + D-myo-inositol (1,3,4,5)-tetrakisphosphate + ADP  (cytosol)
   Genes: gp_EGW__ONE____THREE____THREE____NINE____THREE______FOUR____SIX______ONE__

5. inositol-1,3,4,5-tetrakisphosphate 6-kinase
   D-myo-inositol (1,3,4,5)-tetrakisphosphate + ATP -> H+ + D-myo-inositol 1,3,4,5,6-pentakisphosphate + ADP  (cytosol)
   Genes: gp_EGV__NINE____TWO____TWO____FOUR____NINE______FOUR____SIX______ONE__

Genes: gp_EGW__ONE____THREE____THREE____NINE____THREE______FOUR____SIX______ONE__, gp_EGV__NINE____TWO____TWO____FOUR____NINE______FOUR____SIX______ONE__, gp_EGV__NINE____NINE____EIGHT____ZERO____FIVE______FOUR____SIX______ONE__

Subsystem: 1D-myo-inositol hexakisphosphate biosynthesis V (from Ins(1,3,4)P3)